ubiquinol-10 biosynthesis (eukaryotic) in Turicimonas muris
Subsystem of YL45 (AGStecher/OMM12-Resource), a genome-scale metabolic model of Turicimonas muris. It holds 5 reactions and 1 gene.

reaction | equation | compartment | EC | gene rule | PMID
rxn03391_c0: rxn03391 | S-Adenosyl-L-methionine + 2-Hexaprenyl-6-methoxy-1,4-benzoquinone => H+ + S-Adenosyl-homocysteine + 2-Hexaprenyl-3-methyl-6-methoxy-1,4-benzoquinone | cytosol | 2.1.1.201 | QQQ98015_1 | -
rxn03397_c0 | S-Adenosyl-L-methionine + 2-Octaprenyl-6-methoxy-1,4-benzoquinone => H+ + S-Adenosyl-homocysteine + 2-Octaprenyl-3-methyl-6-methoxy-1,4-benzoquinone | cytosol | 2.1.1.201 | QQQ98015_1 | -
rxn09039_c0: 2-Octaprenyl-6-methoxy-benzoquinol methylase | S-Adenosyl-L-methionine + 2-Octaprenyl-6-methoxy-1,4-benzoquinol => H+ + S-Adenosyl-homocysteine + 2-Octaprenyl3-methyl-6-methoxy- 1,4-benzoquinol | cytosol | 2.1.1.201 | QQQ98015_1 | -
rxn10785_c0: (2E,6E)-farnesyl-diphosphate:isopentenyl-diphosphate farnesyltranstransferase (adding 7 isopentenyl units) | 7 Isopentenyldiphosphate + Farnesyldiphosphate => 7 PPi + 7 H+ + all trans Decaprenyl diphosphate | cytosol | 2.5.1.91 | - | -
rxn15783_c0: R08774 | S-Adenosyl-L-methionine + 2-Polyprenyl-6-methoxy-1,4-benzoquinone => H+ + S-Adenosyl-homocysteine + 2-Polyprenyl-3-methyl-6-methoxy-1,4-benzoquinone | cytosol | 2.1.1.201 | QQQ98015_1 | -